# Sulfur relay system - Coxiella burnetii CbuK_Q154
KEGG pathway cbc04122
Organism: Coxiella burnetii CbuK_Q154 (Prokaryotes > Bacteria > other Gammaproteobacteria > Coxiella)
Projected from a reference pathway through KEGG orthologs, so not all of it need apply to this organism.
Class: Genetic Information Processing > Folding, sorting and degradation

Interactions and regulation (reference wiring, genes placed by orthology):
- Key: -> activation, -| inhibition, => induced expression, =| repressed expression, --- binding, -+- dissociation, ..> indirect effect, -/- lost interaction, ... state change.
- iscS.1/iscS.2 -> CbuK_0743 [moeZR]
- iscS.1/iscS.2 -> thiI

Genes:
- iscS.1 (CbuK_0996): cysteine desulfurase [K04487; EC 2.8.1.7]
- iscS.2 (CbuK_1045): cysteine desulfhydrase [K04487; EC 2.8.1.7]
- trmU (CbuK_1014): tRNA (5-methylaminomethyl-2-thiouridylate)-methyltransferase [K00566; EC 2.8.1.13]
- CbuK_0743: molybdopterin biosynthesis MoeB protein [K21147; EC 2.7.7.80, 2.7.7.-, 2.8.1.11, 2.8.1.-]
- thiI (CbuK_1044): thiamine biosynthesis protein [K03151; EC 2.8.1.4]
- thiS (CbuK_0528): ThiS [K03154]
